Gut microbiome atlas model msp_0431: Exchange and demand reactions
Organism: [Eubacterium] sp. CAG:274 (metagenomic species pangenome msp_0431)
143 reactions.

Boundary reactions, boundary, both ways: Cl-; Cu2+; Mg; Ca2+; H2O; H2; Fe2+; fe3; L-Alanine; L-Arginine; L-Asparagine; L-Aspartate; L-Cysteine; L-Glutamate; L-Glutamine; L-Histidine; L-Isoleucine; L-Leucine; L-Lysine; L-Methionine; L-Phenylalanine; L-Threonine; L-Tryptophan; L-Tyrosine; L-Valine; Glycine; L-Proline; Mn2+; Co2+; Folate; H+; Zn2+; L-Serine.
Boundary reactions, boundary, enters the system: Sulfate; Phosphate; D-Glucose; Adenosine; AMP; Deoxyadenosine; Deoxycytidine; D-Ribose; Heme; HYXN; Inosine; LACT; L-Arabinose; Maltose; Niacin; Pyridoxal; Riboflavin; Sucrose; Thymidine; Thyminose; Uracil; Uridine; PAN; D-Fructose; D-Mannose; beta D-Galactose; Starch; Melibiose; Sulfite; N2.
Boundary reactions, boundary, leaves the system: NH3; Biomass; D-Lactate; Ethanol; Formate; L-Lactate; Propionate; CO2; Acetate; Succinate; (S,S)-2,3-Butanediol; H2S; Acetaldehyde; Choline; Acetoacetate; Formaldehyde; Fumarate; indol; Isovaleric acid.
Boundary reactions, boundary, closed by default: Nitrite; O2; Amylotriose; BIOT; Cytidine; Cytosine; D-Alanine; Deoxyguanosine; Deoxyinosine; Deoxyuridine; Glycerol; GSH; Guanine; Homocysteine; L-Inositol; Ornithine; PPi; XAN; (R)-3-Hydroxybutanoate; 5'-Deoxyadenosine; BET; Calomide; Cbl; Citrate; Cys-Gly; Dulcose; Glycolaldehyde; Maltohexaose; Methanol; N-Acetyl-D-glucosamine; PM; Putrescine; Sorbitol; Spermidine; Taurine; Thiamin; Oxidized glutathione; Adenine; Nicotinamide; 4-Hydroxybenzoate; D-Glutamate; Nitrate; N-Acetyl-D-mannosamine; Siroheme; Selenate; Menaquinone 7; 2-Demethylmenaquinone 8; Menaquinone 8; Ubiquinone-8; ABEE; Neu5Ac; Nicotinamide ribonucleotide; 1,2-Diacyl-sn-glycerol dioctadecanoyl; Cholesterol; Oxalate; L-Fucose; Arabinan; Amylose; Melitose; H2O2; NO.